AGORA2 Staphylococcus aureus subsp aureus str JKD6008: Naphthalene degradation
Organism: Staphylococcus aureus subsp aureus str JKD6008
3 reactions and 1 gene.

1. salicylate,NADH:oxygen oxidoreductase, EC 1.14.13.1
   4-Hydroxymethylsalicylate + 2 H+ + NADH + O2 → 4-Hydroxymethylcatechol + CO2 + H2O + NAD+  (cytosol)
   Genes: SAA6008_RS12795

2. salicylate,NADH:oxygen oxidoreductase, EC 1.14.13.1
   2 H+ + m-Cresotic acid + NADH + O2 → 4-Methylcatechol + CO2 + H2O + NAD+  (cytosol)
   Genes: SAA6008_RS12795

3. salicylate,NADH:oxygen oxidoreductase, EC 1.14.13.1
   3-Methylsalicylate + 2 H+ + NADH + O2 → 3-Methylcatechol + CO2 + H2O + NAD+  (cytosol)
   Genes: SAA6008_RS12795